Vitamin B2 metabolism in Acinetobacter baumannii OIFC189
Subsystem of AGORA2 Acinetobacter baumannii OIFC189, a genome-scale metabolic model of Acinetobacter baumannii OIFC189, version 2.01. It holds 13 reactions and 13 genes.

- D-ribulose 5-phosphate(2-) → 3,4-dihydroxy-2-butanone 4-phosphate + Formate + H+ in the cytosol. 3,4-Dihydroxy-2-butanone-4-phosphate synthase (EC 4.1.99.12), encoded by 903894.3."2641_6.peg or 903894.3.3529_6".peg.
- 4-(1-D-Ribitylamino)-5-aminouracil + 3,4-dihydroxy-2-butanone 4-phosphate → 6,7-Dimethyl-8-(1-D-ribityl)lumazine + 2 H2O + phosphate in the cytosol. riboflavin synthase (EC 2.5.1.9), encoded by 903894.3.2642_8.peg.
- 2 6,7-Dimethyl-8-(1-D-ribityl)lumazine → 4-(1-D-Ribitylamino)-5-aminouracil + Riboflavin in the cytosol. riboflavin synthase (EC 2.5.1.9), encoded by 903894.3.2983_10.peg.
- ATP + Riboflavin → ADP + FMN + H+ in the cytosol. Riboflavin Kinase (EC 2.7.1.26), encoded by 903894.3.2775_17_19.peg.
- ATP + FMN + H+ → FAD + Diphosphate in the cytosol. FMN Adenylyltransferase (EC 2.7.7.2), encoded by 903894.3.2775_17_19.peg.
- FMN + H+ + NADH → Reduced FMN + NAD+ in the cytosol. FMN reductase (EC 1.5.1.29), encoded by ACIN5189_RS17155.
- 2,5-Diamino-6-(ribosylamino)-4-(3H)-pyrimidinone 5-phosphate + H2O + H+ → 5-Amino-6-(5-phosphoribosylamino)uracil + Ammonium in the cytosol. diaminohydroxyphosphoribosylaminopryrimidine deaminase (25drapp) (EC 3.5.4.26), encoded by 903894.3.2981_2_5.peg.
- 5-Amino-6-(5-phosphoribosylamino)uracil + H+ + NADPH → 5-Amino-6-(5-phosphoribitylamino)uracil + NADP+ in the cytosol. 5-amino-6-(5-phosphoribosylamino)uracil reductase (EC 1.1.1.193), encoded by 903894.3.2981_2_5.peg.
- 5-Amino-6-(5-phosphoribitylamino)uracil + H2O → 4-(1-D-Ribitylamino)-5-aminouracil + phosphate in the cytosol. pyrimidine phosphatase (EC 3.1.3.-), no gene assigned.
- GTP + 3 H2O → 2,5-Diamino-6-hydroxy-4-(5-phosphoribosylamino)-pyrimidine + Formate + 2 H+ + Diphosphate in the cytosol. GTP cyclohydrolase II (EC 3.5.4.25), encoded by 903894.3."2358.peg or 903894.3.2641_6".peg.
- 2,5-Diamino-6-hydroxy-4-(5-phosphoribosylamino)-pyrimidine + H2O + H+ → 5-Amino-6-(5-phosphoribosylamino)uracil + Ammonium in the cytosol. diaminohydroxyphosphoribosylaminopyrimidine deaminase (EC 3.5.4.26), encoded by ACIN5189_RS19255 and ACIN5189_RS19255.
- ATP + GTP → AMP + Guanosine 3-diphosphate 5-triphosphate + H+ in the cytosol. GTP diphosphokinase (EC 2.7.6.5), encoded by ACIN5189_RS21005 or ACIN5189_RS16500.
- H2O + NMN → phosphate + N-Ribosylnicotinamide in the cytosol. 5-Nucleotidase (dTMP) (EC 3.1.3.35, 3.1.3.5, 3.1.3.89), encoded by ACIN5189_RS08835.

Genes: 903894.3.2981_2_5.peg, 903894.3."2641_6.peg, 903894.3.3529_6".peg, ACIN5189_RS19255, 903894.3.2775_17_19.peg, ACIN5189_RS17155, 903894.3."2358.peg, 903894.3.2641_6".peg, ACIN5189_RS21005, ACIN5189_RS16500, ACIN5189_RS08835, 903894.3.2642_8.peg, 903894.3.2983_10.peg